Genome-scale model of Yarrowia lipolytica W29 (yhong075-sketch/iyali26_gem): Transport, ER membrane to cell envelope
Organism: Yarrowia lipolytica
11 reactions.

- lignoceric acid [endosome] <=> lignoceric acid [endosomal membrane]. lignoceric acid transport, cell envelope-ER membrane, no gene assigned.
- cerotic acid [endosome] <=> cerotic acid [endosomal membrane]. cerotic acid transport, cell envelope-ER membrane, no gene assigned.
- zymosteryl palmitoleate [endosomal membrane] <=> zymosteryl palmitoleate [endosome]. zymosteryl palmitoleate transport, ER membrane-cell envelope, no gene assigned.
- zymosteryl oleate [endosomal membrane] <=> zymosteryl oleate [endosome]. zymosteryl oleate transport, ER membrane-cell envelope, no gene assigned.
- 1-phosphatidyl-1D-myo-inositol [endosomal membrane] <=> 1-phosphatidyl-1D-myo-inositol [endosome]. 1-phosphatidyl-1D-myo-inositol transport, ER membrane-cell envelope, no gene assigned.
- phosphatidylcholine [endosomal membrane] <=> phosphatidylcholine [endosome]. phosphatidylcholine transport, ER membrane-cell envelope, no gene assigned.
- phosphatidylethanolamine [endosomal membrane] <=> phosphatidylethanolamine [endosome]. phosphatidylethanolamine transport, ER membrane-cell envelope, no gene assigned.
- phosphatidyl-L-serine [endosomal membrane] <=> phosphatidyl-L-serine [endosome]. phosphatidyl-L-serine transport, ER membrane-cell envelope, no gene assigned.
- phosphatidate [endosome] <=> phosphatidate [endosomal membrane]. phosphatidate transport, cell envelope-ER membrane, no gene assigned.
- 1-phosphatidyl-1D-myo-inositol 4-phosphate [endosome] <=> 1-phosphatidyl-1D-myo-inositol 4-phosphate [endosomal membrane]. 1-phosphatidyl-1D-myo-inositol 4-phosphate transport, cell envelope-ER membrane, no gene assigned.
- 1-phosphatidyl-1D-myo-inositol 4,5-bisphosphate [endosome] <=> 1-phosphatidyl-1D-myo-inositol 4,5-bisphosphate [endosomal membrane]. 1-phosphatidyl-1D-myo-inositol 4,5-bisphosphate transport, cell envelope-ER membrane, no gene assigned.